# Cardiolipin Biosynthesis CL(a-13:0/18:2(9Z,11Z)/21:0/i-24:0) (SMP0351327)

Organism: Homo sapiens
Category: Metabolite Pathway / Metabolic

## Summary
Cardiolipin (CL) is an important component of the inner mitochondrial membrane where it constitutes about 20% of the total lipid composition. It is essential for the optimal function of numerous enzymes that are involved in mitochondrial energy metabolism (Wikipedia). Cardiolipin biosynthesis occurs mainly in the mitochondria, but there also exists an alternative synthesis route for CDP-diacylglycerol that takes place in the endoplasmic reticulum. This second route may supplement this pathway. All membrane-localized enzymes are coloured dark green in the image. First, dihydroxyacetone phosphate (or glycerone phosphate) from glycolysis is used by the cytosolic enzyme glycerol-3-phosphate dehydrogenase [NAD(+)] to synthesize sn-glycerol 3-phosphate. Second, the mitochondrial outer membrane enzyme glycerol-3-phosphate acyltransferase esterifies an acyl-group to the sn-1 position of sn-glycerol 3-phosphate to form 1-acyl-sn-glycerol 3-phosphate (lysophosphatidic acid or LPA). Third, the enzyme 1-acyl-sn-glycerol-3-phosphate acyltransferase converts LPA into phosphatidic acid (PA or 1,2-diacyl-sn-glycerol 3-phosphate) by esterifying an acyl-group to the sn-2 position of the glycerol backbone. PA is then transferred to the inner mitochondrial membrane to continue cardiolipin synthesis. Fourth, magnesium-dependent phosphatidate cytidylyltransferase catalyzes the conversion of PA into CDP-diacylglycerol. Fifth, CDP-diacylglycerol--glycerol-3-phosphate 3-phosphatidyltransferase synthesizes phosphatidylglycerophosphate (PGP). Sixth, phosphatidylglycerophosphatase and protein-tyrosine phosphatase dephosphorylates PGP to form phosphatidylglycerol (PG). Last, cardiolipin synthase catalyzes the synthesis of cardiolipin by transferring a phosphatidyl group from a second CDP-diacylglycerol to PG. It requires a divalent metal cation cofactor.

## Reactions among these elements
1. Dihydroxyacetone phosphate + NADH => Glycerol 3-phosphate + NAD; catalyst: Glycerol-3-phosphate dehydrogenase [NAD(+)], cytoplasmic (GPD1)
2. Anteisotridecanoyl-CoA + Glycerol 3-phosphate => Coenzyme A + LysoPA(a-13:0/0:0); catalyst: Glycerol-3-phosphate acyltransferase (GPAM)
3. LysoPA(a-13:0/0:0) + (9Z,11Z)-Octadecadienoyl-CoA => PA(a-13:0/18:2(9Z,11Z)) + Coenzyme A; catalyst: 1-Acyl-sn-glycerol-3-phosphate acyltransferase epsilon (AGPAT5)
4. Cytidine triphosphate + PA(a-13:0/18:2(9Z,11Z)) => Pyrophosphate + CDP-DG(a-13:0/18:2(9Z,11Z)); catalyst: Phosphatidate cytidylyltransferase 2 (CDS2)
5. CDP-DG(a-13:0/18:2(9Z,11Z)) + Glycerol 3-phosphate => PGP(a-13:0/18:2(9Z,11Z)) + Cytidine monophosphate; catalyst: CDP-diacylglycerol--glycerol-3-phosphate 3-phosphatidyltransferase, mitochondrial (PGS1)

## Proteins
Glycerol-3-phosphate dehydrogenase [NAD(+)], cytoplasmic (GPD1, P21695); 1-Acyl-sn-glycerol-3-phosphate acyltransferase epsilon (AGPAT5, Q9NUQ2); Phosphatidate cytidylyltransferase 2 (CDS2, O95674); CDP-diacylglycerol--glycerol-3-phosphate 3-phosphatidyltransferase, mitochondrial (PGS1, Q32NB8); Phosphatidylglycerophosphatase and protein-tyrosine phosphatase 1 (PTPMT1, Q8WUK0); Cardiolipin synthase (CRLS1, Q9UJA2); Glycerol-3-phosphate acyltransferase

## Genes in the diagram
GPAM

## Metabolites
(9Z,11Z)-Octadecadienoyl-CoA; Anteisotridecanoyl-CoA; CDP-DG(a-13:0/18:2(9Z,11Z)); Coenzyme A; Cytidine monophosphate; Cytidine triphosphate; Dihydroxyacetone phosphate; Glycerol 3-phosphate; Hydrogen Ion; LysoPA(a-13:0/0:0); NAD; NADH; PA(a-13:0/18:2(9Z,11Z)); PG(16:0/16:0); PGP(a-13:0/18:2(9Z,11Z)); Phosphate; Pyrophosphate; Water

## References
PMID 16678169, PMID 21173190, PMID 22409430, PMID 18238778, PMID 16460752, PMID 24549054, PMID 7772607, PMID 14702039, PMID 17974005